Degradation of aromatic compounds - Pseudomonas brassicacearum subsp. brassicacearum NFM421
KEGG pathway pba01220
Organism: Pseudomonas brassicacearum subsp. brassicacearum NFM421 (Prokaryotes > Bacteria > other Gammaproteobacteria > Pseudomonas)
Projected from a reference pathway through KEGG orthologs, so not all of it need apply to this organism.
Class: Pathway map

Benzoate degradation, benzoate => catechol / methylbenzoate => methylcatechol (module M00551, complete in this genome):
1) Benzoate => (1R,6S)-1,6-Dihydroxycyclohexa-2,4-diene-1-carboxylate. Benzoate + NADH + H+ + Oxygen <=> (1R,6S)-1,6-Dihydroxycyclohexa-2,4-diene-1-carboxylate + NAD+ (R05621, EC 1.14.12.10). Catalysed by benzoate/toluate 1,2-dioxygenase subunit alpha: PSEBR_a2879; benzoate/toluate 1,2-dioxygenase subunit beta: PSEBR_a2880; benzoate/toluate 1,2-dioxygenase reductase component: PSEBR_a2881.
2) (1R,6S)-1,6-Dihydroxycyclohexa-2,4-diene-1-carboxylate => Catechol. (1R,6S)-1,6-Dihydroxycyclohexa-2,4-diene-1-carboxylate + NAD+ <=> Catechol + NADH + CO2 + H+ (R00813, EC 1.3.1.25). Catalysed by dihydroxycyclohexadiene carboxylate dehydrogenase: PSEBR_a2882.
3) New starting compound: Toluate => cis-1,2-Dihydroxy-4-methylcyclohexa-3,5-diene-1-carboxylate. Toluate + Oxygen + NADH + H+ <=> cis-1,2-Dihydroxy-4-methylcyclohexa-3,5-diene-1-carboxylate + NAD+ (R05290, EC 1.14.12.-). Catalysed by benzoate/toluate 1,2-dioxygenase subunit alpha: PSEBR_a2879; benzoate/toluate 1,2-dioxygenase subunit beta: PSEBR_a2880; benzoate/toluate 1,2-dioxygenase reductase component: PSEBR_a2881.
4) cis-1,2-Dihydroxy-4-methylcyclohexa-3,5-diene-1-carboxylate => 4-Methylcatechol. cis-1,2-Dihydroxy-4-methylcyclohexa-3,5-diene-1-carboxylate + NAD+ <=> 4-Methylcatechol + CO2 + NADH + H+ (R05292, EC 1.3.1.67). Catalysed by dihydroxycyclohexadiene carboxylate dehydrogenase: PSEBR_a2882.
5) New starting compound: o-Toluate => 1,2-Dihydroxy-6-methylcyclohexa-3,5-dienecarboxylate. o-Toluate + Oxygen + NADH + H+ <=> 1,2-Dihydroxy-6-methylcyclohexa-3,5-dienecarboxylate + NAD+ (R05428, EC 1.14.12.-). Catalysed by benzoate/toluate 1,2-dioxygenase subunit alpha: PSEBR_a2879; benzoate/toluate 1,2-dioxygenase subunit beta: PSEBR_a2880; benzoate/toluate 1,2-dioxygenase reductase component: PSEBR_a2881.
6) 1,2-Dihydroxy-6-methylcyclohexa-3,5-dienecarboxylate => 2,3-Dihydroxytoluene. 1,2-Dihydroxy-6-methylcyclohexa-3,5-dienecarboxylate + NAD+ <=> 2,3-Dihydroxytoluene + NADH + CO2 + H+ (R05314, EC 1.3.1.68). Catalysed by dihydroxycyclohexadiene carboxylate dehydrogenase: PSEBR_a2882.
7) New starting compound: m-Methylbenzoate => 1,6-Dihydroxy-5-methylcyclohexa-2,4-dienecarboxylate. m-Methylbenzoate + NADH + Oxygen + H+ <=> 1,6-Dihydroxy-5-methylcyclohexa-2,4-dienecarboxylate + NAD+ (R05665, EC 1.14.12.-). Catalysed by benzoate/toluate 1,2-dioxygenase subunit alpha: PSEBR_a2879; benzoate/toluate 1,2-dioxygenase subunit beta: PSEBR_a2880; benzoate/toluate 1,2-dioxygenase reductase component: PSEBR_a2881.
8) 1,6-Dihydroxy-5-methylcyclohexa-2,4-dienecarboxylate => 2,3-Dihydroxytoluene. 1,6-Dihydroxy-5-methylcyclohexa-2,4-dienecarboxylate + NAD+ <=> 2,3-Dihydroxytoluene + CO2 + NADH + H+ (R05309, EC 1.3.1.-). Catalysed by dihydroxycyclohexadiene carboxylate dehydrogenase: PSEBR_a2882.

Homoprotocatechuate degradation, homoprotocatechuate => 2-oxohept-3-enedioate (module M00533, complete in this genome):
1) 3,4-Dihydroxyphenylacetate => 2-Hydroxy-5-carboxymethylmuconate semialdehyde. 3,4-Dihydroxyphenylacetate + Oxygen <=> 2-Hydroxy-5-carboxymethylmuconate semialdehyde (R03303, EC 1.13.11.15). Catalysed by 3,4-dihydroxyphenylacetate 2,3-dioxygenase: PSEBR_a2741.
2) 2-Hydroxy-5-carboxymethylmuconate semialdehyde => 5-Carboxymethyl-2-hydroxymuconate. 2-Hydroxy-5-carboxymethylmuconate semialdehyde + NAD+ + H2O <=> 5-Carboxymethyl-2-hydroxymuconate + NADH + H+ (R04418, EC 1.2.1.60). Catalysed by 5-carboxymethyl-2-hydroxymuconic-semialdehyde dehydrogenase: PSEBR_a2742.
3) 5-Carboxymethyl-2-hydroxymuconate <=> 5-Carboxy-2-oxohept-3-enedioate (R04379, EC 5.3.3.10). Catalysed by 5-carboxymethyl-2-hydroxymuconate isomerase: PSEBR_a1361, PSEBR_a2740.
4) 5-Carboxy-2-oxohept-3-enedioate => 2-Hydroxyhepta-2,4-dienedioate. 5-Carboxy-2-oxohept-3-enedioate <=> 2-Hydroxyhepta-2,4-dienedioate + CO2 (R04380, EC 4.1.1.68). Catalysed by 5-oxopent-3-ene-1,2,5-tricarboxylate decarboxylase / 2-hydroxyhepta-2,4-diene-1,7-dioate isomerase: PSEBR_a2743, PSEBR_a2744.
5) 2-Hydroxyhepta-2,4-dienedioate => 2-Oxohept-3-enedioate. 2-Oxohept-3-enedioate <=> 2-Hydroxyhepta-2,4-dienedioate (R04134, EC 5.3.3.-). Catalysed by 5-oxopent-3-ene-1,2,5-tricarboxylate decarboxylase / 2-hydroxyhepta-2,4-diene-1,7-dioate isomerase: PSEBR_a2743, PSEBR_a2744.

Catechol ortho-cleavage, catechol => 3-oxoadipate (module M00568, complete in this genome):
1) Catechol => cis,cis-Muconate. Catechol + Oxygen <=> cis,cis-Muconate (R00817, EC 1.13.11.1). Catalysed by catechol 1,2-dioxygenase: PSEBR_a2877.
2) cis,cis-Muconate <=> (S)-5-Oxo-2,5-dihydrofuran-2-acetate (R06989, EC 5.5.1.1). Catalysed by muconate cycloisomerase: PSEBR_a2875.
3) (S)-5-Oxo-2,5-dihydrofuran-2-acetate <=> 2-Oxo-2,3-dihydrofuran-5-acetate (R06990, EC 5.3.3.4). Catalysed by muconolactone D-isomerase: PSEBR_a2876.
4) 2-Oxo-2,3-dihydrofuran-5-acetate => 3-Oxoadipate. 2-Oxo-2,3-dihydrofuran-5-acetate + H2O <=> 3-Oxoadipate (R02991, EC 3.1.1.24). Catalysed by 3-oxoadipate enol-lactonase: PSEBR_a1272, PSEBR_a1404.

Further reactions:
- 2-Hydroxymuconate <=> gamma-Oxalocrotonate (R03966, EC 5.3.2.6). Catalysed by 4-oxalocrotonate tautomerase: PSEBR_a2327, PSEBR_a3190.
- 2-Hydroxy-2,4-pentadienoate => 4-Hydroxy-2-oxopentanoate. 2-Hydroxy-2,4-pentadienoate + H2O <=> 4-Hydroxy-2-oxopentanoate (R02601, EC 4.2.1.80). Catalysed by 2-keto-4-pentenoate hydratase: PSEBR_a2351.
- 2-Hydroxy-5-methyl-cis,cis-muconate <=> 2-Oxo-5-methyl-cis-muconate (R05389, EC 5.3.2.6). Catalysed by 4-oxalocrotonate tautomerase: PSEBR_a2327, PSEBR_a3190.
- trans-3-Hydroxycinnamate => trans-2,3-Dihydroxycinnamate. trans-3-Hydroxycinnamate + Oxygen + NADH + H+ <=> trans-2,3-Dihydroxycinnamate + H2O + NAD+ (R06787, EC 1.14.13.127). Catalysed by 3-(3-hydroxy-phenyl)propionate hydroxylase: PSEBR_a2350, PSEBR_a3645.
- p-Tolualdehyde => Toluate. p-Tolualdehyde + NADP+ + H2O <=> Toluate + NADPH + H+ (R05289, EC 1.2.1.28). Catalysed by benzaldehyde dehydrogenase (NAD): PSEBR_a2680.
- 2-Methylbenzaldehyde => o-Toluate. 2-Methylbenzaldehyde + NADP+ + H2O <=> o-Toluate + NADPH + H+ (R05663, EC 1.2.1.28). Catalysed by benzaldehyde dehydrogenase (NAD): PSEBR_a2680.
- 3-Methylbenzaldehyde => m-Methylbenzoate. 3-Methylbenzaldehyde + NADP+ + H2O <=> m-Methylbenzoate + NADPH + H+ (R05664, EC 1.2.1.28). Catalysed by benzaldehyde dehydrogenase (NAD): PSEBR_a2680.
- Benzaldehyde => Benzoate. Benzaldehyde + NAD+ + H2O <=> Benzoate + NADH + H+ (R01419, EC 1.2.1.28). Catalysed by benzaldehyde dehydrogenase (NAD): PSEBR_a2680.
- 4-Methylcatechol => 3-Methyl-cis,cis-hexadienedioate. 4-Methylcatechol + Oxygen <=> 3-Methyl-cis,cis-hexadienedioate (R05299, EC 1.13.11.1). Catalysed by catechol 1,2-dioxygenase: PSEBR_a2877.
- 3-Methyl-cis,cis-hexadienedioate <=> 3-Methylmuconolactone (R09229, EC 5.5.1.1). Catalysed by muconate cycloisomerase: PSEBR_a2875.
- Toluate => cis-1,2-Dihydroxy-4-methylcyclohexa-3,5-diene-1-carboxylate. Toluate + Oxygen + NADPH + H+ <=> cis-1,2-Dihydroxy-4-methylcyclohexa-3,5-diene-1-carboxylate + NADP+ (R05291, EC 1.14.12.-). Catalysed by benzoate/toluate 1,2-dioxygenase subunit alpha: PSEBR_a2879; benzoate/toluate 1,2-dioxygenase subunit beta: PSEBR_a2880; benzoate/toluate 1,2-dioxygenase reductase component: PSEBR_a2881.
- cis-1,2-Dihydroxy-4-methylcyclohexa-3,5-diene-1-carboxylate => 4-Methylcatechol. cis-1,2-Dihydroxy-4-methylcyclohexa-3,5-diene-1-carboxylate + NADP+ <=> 4-Methylcatechol + CO2 + NADPH + H+ (R05293, EC 1.3.1.67). Catalysed by dihydroxycyclohexadiene carboxylate dehydrogenase: PSEBR_a2882.
- 3,4-Dihydroxybenzoate => 3-Carboxy-cis,cis-muconate. 3,4-Dihydroxybenzoate + Oxygen <=> 3-Carboxy-cis,cis-muconate (R01631, EC 1.13.11.3). Catalysed by protocatechuate 3,4-dioxygenase, alpha subunit: PSEBR_a1269, PSEBR_a5160; protocatechuate 3,4-dioxygenase, beta subunit: PSEBR_a1268, PSEBR_a5159.
- 3-Carboxy-cis,cis-muconate => 2-Carboxy-2,5-dihydro-5-oxofuran-2-acetate. 2-Carboxy-2,5-dihydro-5-oxofuran-2-acetate <=> 3-Carboxy-cis,cis-muconate (R03307, EC 5.5.1.2). Catalysed by 3-carboxy-cis,cis-muconate cycloisomerase: PSEBR_a1271.
- 2-Carboxy-2,5-dihydro-5-oxofuran-2-acetate => 2-Oxo-2,3-dihydrofuran-5-acetate. 2-Carboxy-2,5-dihydro-5-oxofuran-2-acetate <=> 2-Oxo-2,3-dihydrofuran-5-acetate + CO2 (R03470, EC 4.1.1.44). Catalysed by 4-carboxymuconolactone decarboxylase: PSEBR_a1273, PSEBR_a2552, PSEBR_a2777, PSEBR_c2g23.
- 4-Hydroxybenzoate => 3,4-Dihydroxybenzoate. 4-Hydroxybenzoate + Oxygen + NADPH + H+ <=> 3,4-Dihydroxybenzoate + NADP+ + H2O (R01298, EC 1.14.13.2). Catalysed by p-hydroxybenzoate 3-monooxygenase: PSEBR_a1192.
- Benzoate => (1R,6S)-1,6-Dihydroxycyclohexa-2,4-diene-1-carboxylate. Benzoate + NADPH + H+ + Oxygen <=> (1R,6S)-1,6-Dihydroxycyclohexa-2,4-diene-1-carboxylate + NADP+ (R05622, EC 1.14.12.10). Catalysed by benzoate/toluate 1,2-dioxygenase subunit alpha: PSEBR_a2879; benzoate/toluate 1,2-dioxygenase subunit beta: PSEBR_a2880; benzoate/toluate 1,2-dioxygenase reductase component: PSEBR_a2881.
- 3-Hydroxybenzaldehyde => 3-Hydroxybenzoate. 3-Hydroxybenzaldehyde + NAD+ + H2O <=> 3-Hydroxybenzoate + NADH + H+ (R07667, EC 1.2.1.28). Catalysed by benzaldehyde dehydrogenase (NAD): PSEBR_a2680.
- Phenol => 4-Hydroxybenzoate. 4-Hydroxybenzoate <=> Phenol + CO2 (R01238, EC 4.1.1.61). Catalysed by flavin prenyltransferase: PSEBR_a4978.
- epsilon-Caprolactone => 6-Hydroxyhexanoic acid. epsilon-Caprolactone + H2O <=> 6-Hydroxyhexanoic acid (R03751, EC 3.1.1.17). Catalysed by gluconolactonase: PSEBR_a3540.
- 3-(3-Hydroxyphenyl)propanoic acid => 3-(2,3-Dihydroxyphenyl)propanoate. 3-(3-Hydroxyphenyl)propanoic acid + Oxygen + NADH + H+ <=> 3-(2,3-Dihydroxyphenyl)propanoate + H2O + NAD+ (R06786, EC 1.14.13.127). Catalysed by 3-(3-hydroxy-phenyl)propionate hydroxylase: PSEBR_a2350, PSEBR_a3645.
- 1-Hydroxymethylnaphthalene => 1-Naphthaldehyde. 1-Hydroxymethylnaphthalene + NAD+ <=> 1-Naphthaldehyde + NADH + H+ (R06917, EC 1.1.1.1). Catalysed by S-(hydroxymethyl)glutathione dehydrogenase / alcohol dehydrogenase: PSEBR_a1089, PSEBR_a3630; alcohol dehydrogenase, propanol-preferring: PSEBR_a2525; alcohol dehydrogenase: PSEBR_a1300.
- (2-Naphthyl)methanol => 2-Naphthaldehyde. (2-Naphthyl)methanol + NAD+ <=> 2-Naphthaldehyde + NADH + H+ (R06927, EC 1.1.1.1). Catalysed by S-(hydroxymethyl)glutathione dehydrogenase / alcohol dehydrogenase: PSEBR_a1089, PSEBR_a3630; alcohol dehydrogenase, propanol-preferring: PSEBR_a2525; alcohol dehydrogenase: PSEBR_a1300.
- 2-Fluorobenzoate => 6-Fluorocyclohexadiene-cis,cis-1,2-diol-1-carboxylate. 2-Fluorobenzoate + NADH + H+ + Oxygen <=> 6-Fluorocyclohexadiene-cis,cis-1,2-diol-1-carboxylate + NAD+ (R08101, EC 1.14.12.10). Catalysed by benzoate/toluate 1,2-dioxygenase subunit alpha: PSEBR_a2879; benzoate/toluate 1,2-dioxygenase subunit beta: PSEBR_a2880; benzoate/toluate 1,2-dioxygenase reductase component: PSEBR_a2881.
- 3-Fluorobenzoate => 5-Fluorocyclohexadiene-cis,cis-1,2-diol-1-carboxylate. 3-Fluorobenzoate + NADH + H+ + Oxygen <=> 5-Fluorocyclohexadiene-cis,cis-1,2-diol-1-carboxylate + NAD+ (R08109, EC 1.14.12.10). Catalysed by benzoate/toluate 1,2-dioxygenase subunit alpha: PSEBR_a2879; benzoate/toluate 1,2-dioxygenase subunit beta: PSEBR_a2880; benzoate/toluate 1,2-dioxygenase reductase component: PSEBR_a2881.
- 5-Fluorocyclohexadiene-cis,cis-1,2-diol-1-carboxylate => 4-Fluorocatechol. 5-Fluorocyclohexadiene-cis,cis-1,2-diol-1-carboxylate + NAD+ <=> 4-Fluorocatechol + NADH + CO2 + H+ (R08112, EC 1.3.1.25). Catalysed by dihydroxycyclohexadiene carboxylate dehydrogenase: PSEBR_a2882.
- 4-Fluorobenzoate => 4-Fluorocyclohexadiene-cis,cis-1,2-diol-1-carboxylate. 4-Fluorobenzoate + NADH + H+ + Oxygen <=> 4-Fluorocyclohexadiene-cis,cis-1,2-diol-1-carboxylate + NAD+ (R08110, EC 1.14.12.10). Catalysed by benzoate/toluate 1,2-dioxygenase subunit alpha: PSEBR_a2879; benzoate/toluate 1,2-dioxygenase subunit beta: PSEBR_a2880; benzoate/toluate 1,2-dioxygenase reductase component: PSEBR_a2881.
- 4-Fluorocyclohexadiene-cis,cis-1,2-diol-1-carboxylate => 4-Fluorocatechol. 4-Fluorocyclohexadiene-cis,cis-1,2-diol-1-carboxylate + NAD+ <=> 4-Fluorocatechol + NADH + CO2 + H+ (R08113, EC 1.3.1.25). Catalysed by dihydroxycyclohexadiene carboxylate dehydrogenase: PSEBR_a2882.

Modules complete in this genome:
- Homoprotocatechuate degradation, homoprotocatechuate => 2-oxohept-3-enedioate (M00533)
- Benzoate degradation, benzoate => catechol / methylbenzoate => methylcatechol (M00551)
- Catechol ortho-cleavage, catechol => 3-oxoadipate (M00568)
